One subsystem of 1496.5988.PATRIC.KEGGprot.bhi (csbl/cdifficile_diet_interactions), a genome-scale metabolic model of an organism or community that the file does not name: 10 reactions and 18 genes.
The model file names no subsystems; reactions are grouped by the subsystem or pathway that their identifiers have in BiGG, VMH, KEGG or MetaCyc, so a group may be only a fragment of its pathway.
Gene identifiers with a prefix, such as cdf:CD630_28720, appear to be sequence matches in KEGG and can belong to other species.

1. D-Altronate Hydro-Lyase (2-Dehydro-3-Deoxy-D-Gluconate-Forming), EC 4.2.1.7
   D-Altronate => 2-keto-3-deoxygluconate + H2O  (cytosol)
   Genes: cdf:CD630_28720 or cdf:CD630_30030 or cdf:CD630_30020 or cdf:CD630_28710

2. D-xylose aldose-ketose-isomerase, EC 5.3.1.5
   alpha-D-Xylose <=> D-Lyxulose  (cytosol)
   Genes: cdf:CD630_30640

3. 2,3-cis-polyol(DPN) dehydrogenase (C3-5), EC 1.1.1.9
   Xylitol + NAD <=> NADH + H+ + D-Lyxulose  (cytosol)
   Genes: cdf:CD630_23230 or cdf:CD630_22790 or cdf:CD630_04900 or cdf:CD630_23240

4. Xylulokinase, EC 2.7.1.17
   ATP + D-Lyxulose <=> ADP + H+ + D-Xylulose5-phosphate  (cytosol)
   Genes: cdf:CD630_30650

5. L-ribulose-5-phosphate 4-epimerase, EC 5.1.3.4
   L-ribulose-5-phosphate <=> D-Xylulose5-phosphate  (cytosol)
   Genes: cdf:CD630_22780

6. 2-Dehydro-3-Deoxy-D-Pentonate Glycolaldehyde-Lyase (Pyruvate-Forming), EC 4.1.2.28
   2-Dehydro-3-deoxy-D-xylonate <=> Pyruvate + Glycolaldehyde  (cytosol)
   Genes: cdf:CD630_30000 or lrs:PX52LOC_00995

7. L-Xylulose 1-Phosphate Glycolaldehyde-Lyase (Glycerone-Phosphate-Forming), EC 4.1.2.19
   L-Xylulose 1-phosphate <=> Glycerone-phosphate + Glycolaldehyde  (cytosol)
   Genes: ceu:A7L45_04855

8. GALU, EC 2.7.7.9
   UTP + Glucose-1-phosphate <=> PPi + UDP-glucose  (cytosol)
   Genes: cdf:CD630_34880 or cdc:CD196_2556

9. Atp:L-Xylulose 1-Phosphotransferase, EC 2.7.1.5
   L-Lyxulose + ATP <=> ADP + H+ + L-Xylulose 1-phosphate  (cytosol)
   Genes: csr:Cspa_c38180

10. 2,5-dioxopentanoate:NADP+ 5-oxidoreductase, EC 1.2.1.26, 1.2.1.3
   2,5-Dioxopentanoate + H2O + NADP <=> NADPH + 2-Oxoglutarate + 2 H+  (cytosol)
   Genes: cdf:CD630_22060

Genes: cdf:CD630_28720, cdf:CD630_30030, cdf:CD630_30020, cdf:CD630_28710, cdf:CD630_30640, cdf:CD630_22780, cdf:CD630_23230, cdf:CD630_22790, cdf:CD630_04900, cdf:CD630_23240, cdf:CD630_30000, lrs:PX52LOC_00995, cdf:CD630_30650, ceu:A7L45_04855, cdf:CD630_34880, cdc:CD196_2556, csr:Cspa_c38180, cdf:CD630_22060

Subsystem: Pentose and glucuronate interconversions